Cardiolipin Biosynthesis CL(20:2(11Z,14Z)/14:0/22:5(4Z,7Z,10Z,13Z,16Z)/16:0) (SMP0220569)

Organism: Homo sapiens
Category: Metabolite Pathway / Metabolic

Description:
Cardiolipin (CL) is an important component of the inner mitochondrial membrane where it constitutes about 20% of the total lipid composition. It is essential for the optimal function of numerous enzymes that are involved in mitochondrial energy metabolism (Wikipedia). Cardiolipin biosynthesis occurs mainly in the mitochondria, but there also exists an alternative synthesis route for CDP-diacylglycerol that takes place in the endoplasmic reticulum. This second route may supplement this pathway. All membrane-localized enzymes are coloured dark green in the image. First, dihydroxyacetone phosphate (or glycerone phosphate) from glycolysis is used by the cytosolic enzyme glycerol-3-phosphate dehydrogenase [NAD(+)] to synthesize sn-glycerol 3-phosphate. Second, the mitochondrial outer membrane enzyme glycerol-3-phosphate acyltransferase esterifies an acyl-group to the sn-1 position of sn-glycerol 3-phosphate to form 1-acyl-sn-glycerol 3-phosphate (lysophosphatidic acid or LPA). Third, the enzyme 1-acyl-sn-glycerol-3-phosphate acyltransferase converts LPA into phosphatidic acid (PA or 1,2-diacyl-sn-glycerol 3-phosphate) by esterifying an acyl-group to the sn-2 position of the glycerol backbone. PA is then transferred to the inner mitochondrial membrane to continue cardiolipin synthesis. Fourth, magnesium-dependent phosphatidate cytidylyltransferase catalyzes the conversion of PA into CDP-diacylglycerol. Fifth, CDP-diacylglycerol--glycerol-3-phosphate 3-phosphatidyltransferase synthesizes phosphatidylglycerophosphate (PGP). Sixth, phosphatidylglycerophosphatase and protein-tyrosine phosphatase dephosphorylates PGP to form phosphatidylglycerol (PG). Last, cardiolipin synthase catalyzes the synthesis of cardiolipin by transferring a phosphatidyl group from a second CDP-diacylglycerol to PG. It requires a divalent metal cation cofactor.

Proteins:
Glycerol-3-phosphate dehydrogenase [NAD(+)], cytoplasmic (GPD1, P21695); 1-Acyl-sn-glycerol-3-phosphate acyltransferase epsilon (AGPAT5, Q9NUQ2); Phosphatidate cytidylyltransferase 2 (CDS2, O95674); CDP-diacylglycerol--glycerol-3-phosphate 3-phosphatidyltransferase, mitochondrial (PGS1, Q32NB8); Phosphatidylglycerophosphatase and protein-tyrosine phosphatase 1 (PTPMT1, Q8WUK0); Cardiolipin synthase (CRLS1, Q9UJA2); Glycerol-3-phosphate acyltransferase

Genes in the diagram:
GPAM

Metabolites:
CDP-DG(22:5(4Z,7Z,10Z,13Z,16Z)/16:0); Coenzyme A; Cytidine monophosphate; Cytidine triphosphate; Dihydroxyacetone phosphate; Eicosadienoyl-CoA; Glycerol 3-phosphate; Hydrogen Ion; LysoPA(20:2(11Z,14Z)/0:0); NAD; NADH; PA(20:2(11Z,14Z)/14:0); PG(16:0/16:0); Phosphate; Pyrophosphate; Tetradecanoyl-CoA ; Water

Reactions among these elements:
1. Dihydroxyacetone phosphate + NADH => Glycerol 3-phosphate + NAD; catalyst: Glycerol-3-phosphate dehydrogenase [NAD(+)], cytoplasmic (GPD1)
2. Eicosadienoyl-CoA + Glycerol 3-phosphate => Coenzyme A + LysoPA(20:2(11Z,14Z)/0:0); catalyst: Glycerol-3-phosphate acyltransferase (GPAM)

References:
PMID 16678169, PMID 21173190, PMID 22409430, PMID 18238778, PMID 16460752, PMID 24549054, PMID 7772607, PMID 14702039, PMID 17974005